AGORA2 Helicobacter pylori CPY6081: Cholesterol metabolism
Organism: Helicobacter pylori CPY6081
4 reactions and 3 genes.
Reactions are grouped by the subsystem they have in other AGORA2 strains.

reaction | equation | compartment | EC | gene rule | PMID
Dimethylallyltranstransferase | Dimethylallyl diphosphate + Isopentenyl diphosphate => Geranyl diphosphate + Diphosphate | cytoplasm | 2.5.1.1 | unknown genes and AYS39_RS02500 and unknown gene | -
Geranyltranstransferase | Geranyl diphosphate + Isopentenyl diphosphate => Farnesyl diphosphate + Diphosphate | cytoplasm | 2.5.1.10 | unknown genes and AYS39_RS02500 and unknown gene) or AYS39_RS02500 | -
Farnesyltranstransferase (Trans, Trans, Cis-Geranylgeranyl Diphosphate-Generating) | Farnesyl diphosphate + Isopentenyl diphosphate => Diphosphate + trans,trans,cis-Geranylgeranyl diphosphate | cytoplasm | 2.5.1.- | AYS39_RS00120 | -
Squalene epoxidase (nad[c]) | H+ + NADH + O2 + squalene => (S)-2,3-epoxysqualene + H2O + NAD+ | cytoplasm | - | sodB | -

Genes: AYS39_RS02500, AYS39_RS00120, sodB